Lactobacillus equigenerosi DSM 18793 = JCM 14505 (Tjmoutinho/Lactobacillus): Galactose metabolism
Organism: Limosilactobacillus equigenerosi DSM 18793 = JCM 14505
13 reactions and 7 genes.
The model file names no subsystems; reactions are grouped by the subsystem or pathway that their identifiers have in BiGG, VMH, KEGG or MetaCyc, so a group may be only a fragment of its pathway.

reaction | equation | compartment | EC | gene rule | PMID
UDPglucose 4-epimerase | UDP-glucose <=> UDP-galactose | cytosol | 5.1.3.2 | 1423742_._4_._peg_._1039 | -
UDP-D-galactopyranose furanomutase | UDP-galactose <=> UDP-D-galacto-1,4-furanose | cytosol | 5.4.99.9 | 1423742_._4_._peg_._868 | -
UTP:alpha-D-galactose-1-phosphate uridylyltransferase | UTP + D-Galactose 1-phosphate <=> PPi + UDP-galactose | cytosol | 2.7.7.10 | 1423742_._4_._peg_._1184 | -
D-Galactose 6-phosphate ketol-isomerase | 6-Phospho-D-galactose <=> D-Tagatose 6-phosphate | cytosol | 5.3.1.26 | 1423742_._4_._peg_._501 | -
UTP:D-Tagatose 6-phosphate 1-phosphotransferase | UTP + D-Tagatose 6-phosphate <=> UDP + H+ + D-Tagatose 1,6-biphosphate | cytosol | 2.7.1.11 | 1423742_._4_._peg_._1075 | -
CTP:D-Tagatose 6-phosphate 1-phosphotransferase | CTP + D-Tagatose 6-phosphate <=> H+ + CDP + D-Tagatose 1,6-biphosphate | cytosol | 2.7.1.11 | 1423742_._4_._peg_._1075 | -
ATP:D-tagatose-6-phosphate 1-phosphotransferase | ATP + D-Tagatose 6-phosphate <=> ADP + H+ + D-Tagatose 1,6-biphosphate | cytosol | 2.7.1.11, 2.7.1.144, 2.7.1.56 | 1423742_._4_._peg_._1075 or 1423742_._4_._peg_._1185 | -
ITP:D-Tagatose 6-phosphate 1-phosphotransferase | ITP + D-Tagatose 6-phosphate <=> H+ + IDP + D-Tagatose 1,6-biphosphate | cytosol | 2.7.1.11 | 1423742_._4_._peg_._1075 | -
a-galactosidase (stachyose) | H2O + Stachyose => Galactose + Melitose | cytosol | 3.2.1.22 | 1423742_._4_._peg_._1182 | -
melibiose galactohydrolase | H2O + Melibiose <=> D-Glucose + Galactose | cytosol | 3.2.1.22 | 1423742_._4_._peg_._1182 | -
ATP:D-galactose 1-phosphotransferase | ATP + Galactose <=> ADP + H+ + D-Galactose 1-phosphate | cytosol | 2.7.1.6 | 1423742_._4_._peg_._1185 | -
Raffinose galactohydrolase | H2O + Melitose => Sucrose + Galactose | cytosol | 3.2.1.22 | 1423742_._4_._peg_._1182 | -
rxn03838 | H2O + Manninotriose => Galactose + Melibiose | cytosol | 3.2.1.22 | 1423742_._4_._peg_._1182 | -

Genes: 1423742_._4_._peg_._1075, 1423742_._4_._peg_._1185, 1423742_._4_._peg_._1039, 1423742_._4_._peg_._868, 1423742_._4_._peg_._501, 1423742_._4_._peg_._1182, 1423742_._4_._peg_._1184